SRR9220620.asm1 (Gibbons-Lab/2021_microbiome_course_data): Transport (part 1 of 2)
Organism: an organism or community that the file does not name
222 reactions and 242 genes.
The model file names no subsystems; reactions are grouped by the subsystem or pathway that their identifiers have in BiGG, VMH, KEGG or MetaCyc, so a group may be only a fragment of its pathway.

- 2 Hydroxymethyl phenol [extracellular space] + H+ [extracellular space] <-> 2 Hydroxymethyl phenol [cytosol] + H+ [cytosol]. 2  hydroxymethyl phenol transport inout via proton symport, no gene assigned.
- Trans 4 Hydroxy L proline [extracellular space] <-> Trans 4 Hydroxy L proline [cytosol]. Trans-4-Hydroxy-L-proline transport (transport mechanism unknown - evidence from biolog data), no gene assigned.
- 4-Hydroxy-L-threonine [extracellular space] <-> 4-Hydroxy-L-threonine [periplasm]. 4-hydroxy-L-threonine transport, encoded by k141_108_39 or k141_132_26 or k141_139_129 or k141_153_9.
- N-Acetyl-D-glucosamine [extracellular space] + Phosphoenolpyruvate [cytosol] -> N-Acetyl-D-glucosamine 6-phosphate [cytosol] + Pyruvate [cytosol]. N-Acetyl-D-glucosamine transport via PEP:Pyr PTS, encoded by k141_108_283 or k141_80_20 or (k141_108_283 and k141_48_20) or (k141_108_283 and k141_132_114 and k141_48_20).
- D-Galactose [extracellular space] + Phosphoenolpyruvate [cytosol] <-> D-Galactose 6-phosphate [cytosol] + Pyruvate [cytosol]. Galactose transport via PTS, encoded by k141_108_283 and k141_110_59 and k141_131_41.
- Lactose [extracellular space] + Phosphoenolpyruvate [cytosol] <-> Lactose-6-phosphate [cytosol] + Pyruvate [cytosol]. Lactose transport via PEP:Pyr PTS, encoded by k141_110_59 and k141_131_41.
- Adenosine [extracellular space] + H+ [extracellular space] -> Adenosine [cytosol] + H+ [cytosol]. Adenosine transport in via proton symport, encoded by k141_135_54.
- Ala-Gln [extracellular space] + ATP [cytosol] + H2O [cytosol] -> ADP [cytosol] + Ala-Gln [cytosol] + H+ [cytosol] + Phosphate [cytosol]. Dipeptide transport via ABC system ala-gln, encoded by k141_57_57.
- L-alanylglycine [extracellular space] + ATP [cytosol] + H2O [cytosol] -> ADP [cytosol] + L-alanylglycine [cytosol] + H+ [cytosol] + Phosphate [cytosol]. Dipeptide transport via ABC system ala-gly, encoded by k141_57_57.
- Ala-His [extracellular space] + ATP [cytosol] + H2O [cytosol] -> ADP [cytosol] + Ala-His [cytosol] + H+ [cytosol] + Phosphate [cytosol]. Dipeptide transport via ABC system ala-his, encoded by k141_57_57.
- Ala-Leu [extracellular space] + ATP [cytosol] + H2O [cytosol] -> ADP [cytosol] + Ala-Leu [cytosol] + H+ [cytosol] + Phosphate [cytosol]. Dipeptide transport via ABC system ala-leu, encoded by k141_57_57.
- Ala-L-Thr-L [extracellular space] + ATP [cytosol] + H2O [cytosol] -> ADP [cytosol] + Ala-L-Thr-L [cytosol] + H+ [cytosol] + Phosphate [cytosol]. Dipeptide transport via ABC system ala-thr, encoded by k141_57_57.
- L-Alanine [extracellular space] + ATP [cytosol] + H2O [cytosol] -> ADP [cytosol] + L-Alanine [cytosol] + H+ [cytosol] + Phosphate [cytosol]. L-alanine transport via ABC system, encoded by k141_124_26 or k141_147_1 or k141_147_2 or k141_28_12 or (k141_166_26 and k141_166_27 and k141_166_28 and k141_166_29).
- Arbutin [extracellular space] + Phosphoenolpyruvate [cytosol] -> Arbutin 6-phosphate [cytosol] + Pyruvate [cytosol]. Arbutin transport via PEPPyr PTS, encoded by k141_108_283 or (k141_108_283 and k141_80_20).
- L-Arabinose [extracellular space] + H+ [extracellular space] -> L-Arabinose [cytosol] + H+ [cytosol]. L-arabinose transport via proton symport, encoded by k141_52_62 or k141_92_21.
- L-Ascorbate [extracellular space] + Phosphoenolpyruvate [cytosol] -> L-ascorbate-6-phosphate [cytosol] + Pyruvate [cytosol]. L-ascorbate transport via PEP:Pyr PTS, encoded by k141_108_283 and k141_123_58.
- L-Asparagine [extracellular space] + H+ [extracellular space] -> L-Asparagine [cytosol] + H+ [cytosol]. L asparagine reversible transport via proton symport, encoded by k141_111_2 or k141_123_4 or k141_135_46.
- Arsenite [cytosol] <-> Arsenite [extracellular space]. Arsenite transport via diffusion (extracellular to cytoplasm), encoded by k141_128_19.
- Arsenate [cytosol] -> Arsenate [extracellular space]. Arsenate transporter, encoded by k141_128_19.
- L-Aspartate [extracellular space] + ATP [cytosol] + H2O [cytosol] -> ADP [cytosol] + L-Aspartate [cytosol] + H+ [cytosol] + Phosphate [cytosol]. L-aspartate transport via ABC system (EC 3.6.3.21), encoded by k141_124_26 or k141_147_1 or k141_147_2 or k141_28_12 or (k141_147_1 and k141_147_2) or (k141_48_3 and k141_48_4 and k141_48_5 and k141_48_6).
- L-Aspartate [extracellular space] + H+ [extracellular space] -> L-Aspartate [cytosol] + H+ [cytosol]. L aspartate reversible transport via proton symport, encoded by k141_111_2 or k141_123_4 or k141_135_46 or k141_52_66 or k141_56_25.
- Beta-Alanine [extracellular space] + H+ [extracellular space] -> Beta-Alanine [cytosol] + H+ [cytosol]. Beta Alanine transport in via proton symport, encoded by k141_129_5.
- ATP [cytosol] + Butanesulfonate [extracellular space] + H2O [cytosol] -> ADP [cytosol] + Butanesulfonate [cytosol] + H+ [cytosol] + Phosphate [cytosol]. Butanesulfonate transport via ABC system, encoded by k141_139_134 and k141_91_5.
- ATP [cytosol] + Calcium [cytosol] + H2O [cytosol] -> ADP [cytosol] + Calcium [extracellular space] + H+ [cytosol] + Phosphate [cytosol]. Calcium efflux  via ABC system (EC 3.6.3.8), encoded by k141_123_110.
- Calcium [cytosol] + H+ [extracellular space] -> Calcium [extracellular space] + H+ [cytosol]. Calcium transport inout via proton antiporter, encoded by k141_42_46.
- 2 Ferrocytochrome c C42H53FeN8O6S2 [cytosol] + Hydrogen peroxide [periplasm] -> 2 Ferricytochrome c C42H52FeN8O6S2 [cytosol] + 2 H2O [periplasm]. Cytochrome c peroxidase, encoded by k141_148_13.
- ATP [cytosol] + Cadmium [cytosol] + H2O [cytosol] -> ADP [cytosol] + Cadmium [extracellular space] + H+ [cytosol] + Phosphate [cytosol]. Cadmium transport out via ABC system (EC 3.6.3.3, 3.6.3.46), encoded by k141_112_112 or k141_166_14.
- ATP [cytosol] + Cellobiose [extracellular space] + H2O [cytosol] -> ADP [cytosol] + Cellobiose [cytosol] + H+ [cytosol] + Phosphate [cytosol]. Cellobiose transport via ATP transporter, encoded by k141_42_123 and k141_42_71.
- ATP [cytosol] + L-Carnitine [extracellular space] + H2O [cytosol] -> ADP [cytosol] + L-Carnitine [cytosol] + H+ [cytosol] + Phosphate [cytosol]. L-carnitine transport via ABC system, encoded by k141_135_20 or (k141_135_19 and k141_135_20).
- Cytosine [extracellular space] + H+ [extracellular space] -> Cytosine [cytosol] + H+ [cytosol]. Cytosine transport in via proton symport, encoded by k141_158_15.
- ATP [cytosol] + Crotonobetaine [extracellular space] + H2O [cytosol] -> ADP [cytosol] + Crotonobetaine [cytosol] + H+ [cytosol] + Phosphate [cytosol]. Crotonobetaine transport in via ABC system, encoded by k141_135_20 or (k141_135_19 and k141_135_20).
- ATP [cytosol] + L-Cysteine [extracellular space] + H2O [cytosol] -> ADP [cytosol] + L-Cysteine [cytosol] + H+ [cytosol] + Phosphate [cytosol]. L-cysteine transport via ABC system (EC 3.6.3.21), encoded by k141_124_26 or k141_147_1 or k141_147_2 or k141_28_12 or (k141_124_26 and k141_147_2).
- Cytidine [extracellular space] + H+ [extracellular space] -> Cytidine [cytosol] + H+ [cytosol]. Cytidine transport in via proton symport, encoded by k141_108_269 or k141_135_51 or k141_135_54.
- Chloride [extracellular space] <-> Chloride [cytosol]. Major Facilitator(MFS) TCDB:2.A.1.14.6, encoded by k141_57_13.
- D-Alanine [extracellular space] + H+ [extracellular space] -> D-Alanine [cytosol] + H+ [cytosol]. D-alanine transport via proton symport, encoded by k141_103_31 or k141_123_80 or k141_133_8.
- Dodecanoate (n-C12:0) [periplasm] + H+ [periplasm] -> Dodecanoate (n-C12:0) [cytosol] + H+ [cytosol]. Dodecanoate transport via proton symport, encoded by k141_108_167.
- Dihydroxyacetone [extracellular space] <-> Dihydroxyacetone [cytosol]. Dihydroxyacetone transport via facilitated diffusion, encoded by k141_157_47.
- Ala L asp L [extracellular space] + ATP [cytosol] + H2O [cytosol] -> ADP [cytosol] + Ala L asp L [cytosol] + H+ [cytosol] + Phosphate [cytosol]. Dipeptide transport via ABC system  ala asp, encoded by k141_57_57 or (k141_132_43 and k141_42_72 and k141_42_73 and k141_42_74).
- ATP [cytosol] + Gly glu L [extracellular space] + H2O [cytosol] -> ADP [cytosol] + Gly glu L [cytosol] + H+ [cytosol] + Phosphate [cytosol]. Dipeptide transport via ABC system  gly glu, encoded by k141_57_57 or (k141_132_43 and k141_42_72 and k141_42_73 and k141_42_74).
- ATP [cytosol] + H2O [cytosol] + Met L ala L C8H16N2O3S [extracellular space] -> ADP [cytosol] + H+ [cytosol] + Met L ala L C8H16N2O3S [cytosol] + Phosphate [cytosol]. Dipeptide transport via ABC system  met ala, encoded by k141_57_57 or (k141_132_43 and k141_42_72 and k141_42_73 and k141_42_74).
- ATP [cytosol] + Gly asp L [extracellular space] + H2O [cytosol] -> ADP [cytosol] + Gly asp L [cytosol] + H+ [cytosol] + Phosphate [cytosol]. Dipeptide transport via ABC system  gly asp, encoded by k141_57_57 or (k141_132_43 and k141_42_72 and k141_42_73 and k141_42_74).
- ATP [cytosol] + Gly pro L C7H12N2O3 [extracellular space] + H2O [cytosol] -> ADP [cytosol] + Gly pro L C7H12N2O3 [cytosol] + H+ [cytosol] + Phosphate [cytosol]. Dipeptide transport via ABC system  gly pro L, encoded by k141_57_57 or (k141_132_43 and k141_42_72 and k141_42_73 and k141_42_74).
- ATP [cytosol] + Cys Gly [extracellular space] + H2O [cytosol] -> ADP [cytosol] + Cys Gly [cytosol] + H+ [cytosol] + Phosphate [cytosol]. Dipeptide transport via ABC system  cgly, encoded by k141_57_57 or (k141_132_43 and k141_42_72 and k141_42_73 and k141_42_74).
- Ala L glu L [extracellular space] + ATP [cytosol] + H2O [cytosol] -> ADP [cytosol] + Ala L glu L [cytosol] + H+ [cytosol] + Phosphate [cytosol]. Dipeptide transport via ABC system  ala glu, encoded by k141_57_57 or (k141_132_43 and k141_42_72 and k141_42_73 and k141_42_74).
- ATP [cytosol] + Gly asn L [extracellular space] + H2O [cytosol] -> ADP [cytosol] + Gly asn L [cytosol] + H+ [cytosol] + Phosphate [cytosol]. Dipeptide transport via ABC system  gly asn, encoded by k141_57_57 or (k141_132_43 and k141_42_72 and k141_42_73 and k141_42_74).
- 5'-deoxyribose [cytosol] -> 5'-deoxyribose [extracellular space]. 5-Deoxy-D-ribose transport by diffusion, no gene assigned.
- 5-Methylthio-5-deoxy-D-ribulose 1-phosphate [cytosol] -> 5-Methylthio-5-deoxy-D-ribulose 1-phosphate [extracellular space]. S-methyl-5-thio-D-ribose 1-phosphate transport via diffusion, no gene assigned.
- H+ [extracellular space] + D-Serine [extracellular space] -> H+ [cytosol] + D-Serine [cytosol]. D-serine transport via proton symport, encoded by k141_103_31 or k141_123_80 or k141_133_8.
- 1-deoxy-D-xylulose [extracellular space] <-> 1-deoxy-D-xylulose [periplasm]. 1-deoxy-d-xyluose transport, encoded by k141_108_39 or k141_132_26 or k141_139_129 or k141_153_9.
- Ethanolamine [extracellular space] + H+ [extracellular space] -> Ethanolamine [cytosol] + H+ [cytosol]. Ethanolamine transport inout via proton symport, encoded by k141_108_309.
- ATP [cytosol] + Ethanesulfonate [extracellular space] + H2O [cytosol] -> ADP [cytosol] + Ethanesulfonate [cytosol] + H+ [cytosol] + Phosphate [cytosol]. Ethanesulfonate transport via ABC system, encoded by k141_139_134 and k141_91_5.
- ATP [cytosol] + Fe2+ [extracellular space] + H2O [cytosol] -> ADP [cytosol] + Fe2+ [cytosol] + H+ [cytosol] + Phosphate [cytosol]. Iron (II) transport via ABC system, encoded by k141_131_14 or k141_78_13 or (k141_114_133 and k141_116_7) or (k141_116_8 and k141_116_9) or (k141_116_7 and k141_116_8 and k141_116_9).
- ATP [cytosol] + Fe(III)dicitrate [extracellular space] + H2O [cytosol] -> ADP [cytosol] + 2 Citrate [cytosol] + Iron (Fe3+) [cytosol] + H+ [cytosol] + Phosphate [cytosol]. Iron transport from ferric-dicitrate via ABC system, encoded by k141_116_8 and k141_116_9.
- Iron (Fe3+) [extracellular space] <-> Iron (Fe3+) [cytosol]. Ferric iron uptake, plasma membrane, encoded by k141_28_81 or (k141_28_81 and k141_28_82).
- ATP [cytosol] + Iron (Fe3+) [extracellular space] + H2O [cytosol] -> ADP [cytosol] + Iron (Fe3+) [cytosol] + H+ [cytosol] + Phosphate [cytosol]. Iron (III) transport via ABC system (EC 3.6.3.30), encoded by k141_116_7 or k141_116_9 or k141_130_49 or k141_131_14 or k141_131_16 or k141_92_26 or (k141_116_9 and k141_131_14) or (k141_131_14 and k141_131_16).
- ATP [cytosol] + 2 Citrate [extracellular space] + Iron (Fe3+) [extracellular space] + H2O [cytosol] -> ADP [cytosol] + 2 Citrate [cytosol] + Iron (Fe3+) [cytosol] + H+ [cytosol] + Phosphate [cytosol]. Iron  III  dicitrate transport via ABC system, encoded by k141_124_15 or k141_131_16 or (k141_116_8 and k141_116_9) or (k141_124_15 and k141_131_16).
- Formate [extracellular space] + H+ [extracellular space] -> Formate [cytosol] + H+ [cytosol]. Formate transport in via proton symport, encoded by k141_139_104 or k141_97_25.
- D-Fructose [extracellular space] + Phosphoenolpyruvate [cytosol] -> D-Fructose 1-phosphate [cytosol] + Pyruvate [cytosol]. D-fructose transport via PEP:Pyr PTS, encoded by k141_135_57 or k141_59_6 or (k141_108_283 and k141_130_90) or (k141_108_283 and k141_130_91) or (k141_108_283 and k141_130_92) or (k141_108_283 and k141_135_57) or (k141_108_283 and k141_15_26) or (k141_130_90 and k141_59_8) or (k141_130_90 and k141_59_9) or (k141_157_69 and k141_157_70) or (k141_130_90 and k141_130_92 and k141_59_8) or (k141_108_283 and k141_130_90 and k141_130_91 and k141_130_92).
- D-Fructose [periplasm] + H+ [periplasm] -> D-Fructose [cytosol] + H+ [cytosol]. D-fructose transport in via proton symport (periplasm), encoded by k141_92_21.
- Fumarate [extracellular space] + H+ [extracellular space] -> Fumarate [cytosol] + H+ [cytosol]. Fumarate reversible transport via symport, encoded by k141_148_3 or k141_53_21.
- D-Galactonate [extracellular space] + H+ [extracellular space] -> D-Galactonate [cytosol] + H+ [cytosol]. D-galactonate transport via proton symport, reversible, encoded by k141_133_59.
- D Galactarate [extracellular space] + H+ [extracellular space] -> D Galactarate [cytosol] + H+ [cytosol]. Galactarate transport in via proton symport, encoded by k141_107_28.
- Galactitol [extracellular space] + Phosphoenolpyruvate [cytosol] -> Galactitol 1-phosphate [cytosol] + Pyruvate [cytosol]. Galactitol transport via PEP:Pyr PTS, encoded by k141_108_283 or k141_150_16 or (k141_108_283 and k141_150_17) or (k141_150_16 and k141_150_17).
- D-Galacturonate [extracellular space] + H+ [extracellular space] -> D-Galacturonate [cytosol] + H+ [cytosol]. D-galacturonate transport via proton symport, reversible, encoded by k141_133_59.
- ATP [cytosol] + D-Galactose [extracellular space] + H2O [cytosol] -> ADP [cytosol] + D-Galactose [cytosol] + H+ [cytosol] + Phosphate [cytosol]. D-galactose transport via ABC system (EC 3.6.3.17), encoded by k141_135_40 or (k141_92_22 and k141_92_23 and k141_92_24).
- D-Galactose [extracellular space] + H+ [extracellular space] -> D-Galactose [cytosol] + H+ [cytosol]. D galactose transport in via proton symport, encoded by k141_107_40 or k141_107_78 or k141_114_30 or k141_146_14 or k141_56_70 or k141_92_21.
- D-Glucosamine [extracellular space] + Phosphoenolpyruvate [cytosol] -> D-Glucosamine 6-phosphate [cytosol] + Pyruvate [cytosol]. D-glucosamine transport via PEP:Pyr PTS, encoded by k141_108_283 or k141_123_108 or k141_80_20 or (k141_108_283 and k141_48_20).
- ATP [cytosol] + Gamma-butyrobetaine [extracellular space] + H2O [cytosol] -> ADP [cytosol] + Gamma-butyrobetaine [cytosol] + H+ [cytosol] + Phosphate [cytosol]. Gamma butyrobetaine transport in via ABC system, encoded by k141_135_19 and k141_135_20.
- D-Gluconate [extracellular space] + H+ [extracellular space] -> D-Gluconate [cytosol] + H+ [cytosol]. D-gluconate transport via proton symport, reversible, encoded by k141_78_19 or k141_80_46.
- D-Glucuronate [extracellular space] + H+ [extracellular space] -> D-Glucuronate [cytosol] + H+ [cytosol]. D-glucuronate transport via proton symport, reversible, encoded by k141_107_14 or k141_133_59.
- ATP [cytosol] + D-Glucose [extracellular space] + H2O [cytosol] -> ADP [cytosol] + D-Glucose [cytosol] + H+ [cytosol] + Phosphate [cytosol]. D-glucose transport via ABC system (EC 3.6.3.17), encoded by k141_45_8 or (k141_45_2 and k141_45_8) or (k141_166_31 and k141_166_33 and k141_92_22) or (k141_92_22 and k141_92_23 and k141_92_24).
- D-Glucose [extracellular space] + Phosphoenolpyruvate [cytosol] -> D-Glucose 6-phosphate [cytosol] + Pyruvate [cytosol]. D-glucose transport via PEP:Pyr PTS, encoded by k141_80_20 or (k141_108_283 and k141_130_90) or (k141_108_283 and k141_130_91) or (k141_108_283 and k141_130_92) or (k141_108_283 and k141_132_114) or (k141_108_283 and k141_48_20) or (k141_108_284 and k141_57_43) or (k141_108_283 and k141_132_114 and k141_57_43).
- ATP [cytosol] + L-Glutamine [extracellular space] + H2O [cytosol] -> ADP [cytosol] + L-Glutamine [cytosol] + H+ [cytosol] + Phosphate [cytosol]. L-glutamine transport via ABC system (EC 3.6.3.21), encoded by k141_124_26 or k141_139_80 or k141_147_1 or k141_147_2 or k141_28_12 or (k141_108_129 and k141_48_3) or (k141_124_24 and k141_139_80) or (k141_124_25 and k141_124_26) or (k141_124_26 and k141_147_2 and k141_147_4) or (k141_124_24 and k141_124_25 and k141_147_2 and k141_83_2).
- ATP [cytosol] + Beta-1,3/1,4-glucan (Barley, n=6, Glc beta1->3,4 Glc) [extracellular space] + H2O [cytosol] -> ADP [cytosol] + Beta-1,3/1,4-glucan (Barley, n=6, Glc beta1->3,4 Glc) [cytosol] + H+ [cytosol] + Phosphate [cytosol]. Glucan transport via ATP transporter, encoded by k141_108_4.
- ATP [cytosol] + Beta-1,3/1,4-glucan (Barley, n=4, Glc beta1->3,4 Glc) [extracellular space] + H2O [cytosol] -> ADP [cytosol] + Beta-1,3/1,4-glucan (Barley, n=4, Glc beta1->3,4 Glc) [cytosol] + H+ [cytosol] + Phosphate [cytosol]. Glucan transport via ATP transporter, encoded by k141_108_4.
- ATP [cytosol] + L-Glutamate [extracellular space] + H2O [cytosol] -> ADP [cytosol] + L-Glutamate [cytosol] + H+ [cytosol] + Phosphate [cytosol]. L-glutamate transport via ABC system (EC 3.6.3.21), encoded by k141_124_26 or k141_147_1 or k141_147_2 or k141_28_12 or (k141_124_25 and k141_124_26) or (k141_147_1 and k141_147_2) or (k141_48_3 and k141_48_4 and k141_48_5 and k141_48_6).
- L-Glutamate [extracellular space] + H+ [extracellular space] -> L-Glutamate [cytosol] + H+ [cytosol]. L glutamate transport via proton symport  reversible, encoded by k141_135_46 or k141_146_14 or k141_52_66 or k141_56_25.
- L-Glutamate [extracellular space] + Sodium [extracellular space] -> L-Glutamate [cytosol] + Sodium [cytosol]. Na+/glutamate symport, encoded by k141_131_34 or k141_52_66 or k141_56_25.
- Glycerol 3-phosphate [extracellular space] + H+ [extracellular space] -> Glycerol 3-phosphate [cytosol] + H+ [cytosol]. Glycerol 3 phosphate transport in via proton symport, encoded by k141_108_63.
- ATP [cytosol] + Glycine betaine [extracellular space] + H2O [cytosol] -> ADP [cytosol] + Glycine betaine [cytosol] + H+ [cytosol] + Phosphate [cytosol]. Glycine betaine transport via ABC system, encoded by k141_135_20 or (k141_129_19 and k141_129_20) or (k141_135_19 and k141_135_20) or (k141_135_20 and k141_135_22) or (k141_129_19 and k141_135_20 and k141_135_21).
- Glycine betaine [extracellular space] + H+ [extracellular space] -> Glycine betaine [cytosol] + H+ [cytosol]. Glycine betaine transport via proton symport, reversible, encoded by k141_32_10.
- ATP [cytosol] + Glycerol 3-phosphate [extracellular space] + H2O [cytosol] -> ADP [cytosol] + Glycerol 3-phosphate [cytosol] + H+ [cytosol] + Phosphate [cytosol]. Sn-Glycerol 3-phosphate transport via ABC system (EC 3.6.3.20), encoded by (k141_166_30 and k141_166_31) or (k141_166_32 and k141_166_33).
- Glycerol 3-phosphate [extracellular space] + Phosphate [cytosol] -> Glycerol 3-phosphate [cytosol] + Phosphate [extracellular space]. Glycerol-3-phosphate : phosphate antiporter, encoded by k141_108_63 or k141_52_29 or k141_52_53.
- ATP [cytosol] + Gly-Cys [extracellular space] + H2O [cytosol] -> ADP [cytosol] + Gly-Cys [cytosol] + Phosphate [cytosol]. Gly-Cys ABC transporters, encoded by k141_57_57.
- ATP [cytosol] + Gly-Gln [extracellular space] + H2O [cytosol] -> ADP [cytosol] + Gly-Gln [cytosol] + H+ [cytosol] + Phosphate [cytosol]. Dipeptide transport via ABC system gly-gln, encoded by k141_57_57.
- ATP [cytosol] + Glycine-glycine-glutamine tripeptide [extracellular space] + H2O [cytosol] -> ADP [cytosol] + Glycine-glycine-glutamine tripeptide [cytosol] + H+ [cytosol] + Phosphate [cytosol]. Tripeptide transport, encoded by k141_57_57.
- ATP [cytosol] + Gly-Leu [extracellular space] + H2O [cytosol] -> ADP [cytosol] + Gly-Leu [cytosol] + Phosphate [cytosol]. Gly-Leu ABC transporters, encoded by k141_57_57.
- ATP [cytosol] + Gly-Met [extracellular space] + H2O [cytosol] -> ADP [cytosol] + Gly-Met [cytosol] + H+ [cytosol] + Phosphate [cytosol]. Dipeptide transport via ABC system gly-met, encoded by k141_57_57.
- ATP [cytosol] + Gly-Phe [extracellular space] + H2O [cytosol] -> ADP [cytosol] + Gly-Phe [cytosol] + Phosphate [cytosol]. Gly-Phe ABC transporters, encoded by k141_57_57.
- ATP [cytosol] + Gly-Tyr [extracellular space] + H2O [cytosol] -> ADP [cytosol] + Gly-Tyr [cytosol] + Phosphate [cytosol]. Gly-Try ABC transporters, encoded by k141_57_57.
- ATP [cytosol] + Glycine [periplasm] + H2O [cytosol] -> ADP [cytosol] + Glycine [cytosol] + H+ [cytosol] + Phosphate [cytosol]. Glycine transport via ABC system, encoded by (k141_166_27 and k141_166_28 and k141_166_29) or (k141_83_2 and k141_83_3 and k141_83_4 and k141_83_5).
- ATP [cytosol] + Reduced glutathione [extracellular space] + H2O [cytosol] -> ADP [cytosol] + Reduced glutathione [cytosol] + H+ [cytosol] + Phosphate [cytosol]. Glutathione transport, encoded by (k141_124_26 and k141_147_2) or (k141_124_4 and k141_42_73) or (k141_147_1 and k141_147_2) or (k141_108_4 and k141_124_1 and k141_124_4 and k141_42_124) or (k141_108_4 and k141_124_4 and k141_166_5 and k141_42_124) or (k141_108_4 and k141_124_4 and k141_42_122 and k141_42_124) or (k141_124_1 and k141_124_4 and k141_42_123 and k141_42_124) or (k141_124_4 and k141_166_5 and k141_42_123 and k141_42_124) or (k141_124_4 and k141_42_122 and k141_42_123 and k141_42_124).
- Hydrogen sulfide [cytosol] <-> Hydrogen sulfide [extracellular space]. H2s transport (diffusion), spontaneous (no gene).
- ATP [cytosol] + H2O [cytosol] + Bicarbonate [extracellular space] -> ADP [cytosol] + H+ [cytosol] + Bicarbonate [cytosol] + Phosphate [cytosol]. Bicarbonate transport via ABC, encoded by k141_28_12.
- H+ [periplasm] + Hexadecanoate (n-C16:0) [periplasm] -> H+ [cytosol] + Hexadecanoate (n-C16:0) [cytosol]. Hexadecanoate transport via proton symport, encoded by k141_108_164.
- ATP [cytosol] + H2O [cytosol] + Protoheme [extracellular space] -> ADP [cytosol] + H+ [cytosol] + Protoheme [cytosol] + Phosphate [cytosol]. Heme transport via ABC system (EC 3.6.3.41), encoded by k141_108_24 or k141_114_133.
- ATP [cytosol] + H2O [cytosol] + Hexanesulfonate [extracellular space] -> ADP [cytosol] + H+ [cytosol] + Hexanesulfonate [cytosol] + Phosphate [cytosol]. Hexanesulfonate transport via ABC system, encoded by k141_139_134 and k141_91_5.
- Mercury charged 2 [extracellular space] <-> Mercury charged 2 [cytosol]. Mercury transport, no gene assigned.
- ATP [cytosol] + H2O [cytosol] + L-Histidine [extracellular space] -> ADP [cytosol] + H+ [cytosol] + L-Histidine [cytosol] + Phosphate [cytosol]. L-histidine transport via ABC system (EC 3.6.3.21), encoded by k141_108_127 or k141_108_128 or k141_108_129 or k141_108_131 or k141_124_26 or k141_147_1 or k141_147_2 or k141_28_12.
- H+ [extracellular space] + L-Histidine [extracellular space] -> H+ [cytosol] + L-Histidine [cytosol]. L histidine reversible transport via proton symport, encoded by k141_135_46.
- 4-Amino-5-hydroxymethyl-2-methylpyrimidine [extracellular space] + ATP [cytosol] + H2O [cytosol] -> 4-Amino-5-hydroxymethyl-2-methylpyrimidine [cytosol] + ADP [cytosol] + H+ [cytosol] + Phosphate [cytosol]. Hydroxymethl pyrimidine phosphate ABC transport, encoded by k141_124_15.
- 4-Hydroxyphenylacetate [extracellular space] + H+ [extracellular space] -> 4-Hydroxyphenylacetate [cytosol] + H+ [cytosol]. Ydroxyphenylacetate transport in via proton symporter, encoded by k141_133_68.
- H+ [extracellular space] + Hydroquinone [extracellular space] <-> H+ [cytosol] + Hydroquinone [cytosol]. Hydroquinone transport inout via proton symport, no gene assigned.
- ATP [cytosol] + H2O [cytosol] + L-Isoleucine [extracellular space] -> ADP [cytosol] + H+ [cytosol] + L-Isoleucine [cytosol] + Phosphate [cytosol]. L-isoleucine transport via ABC system, encoded by k141_124_26 or k141_147_1 or k141_147_2 or k141_28_12 or (k141_166_26 and k141_166_27 and k141_166_28 and k141_166_29).
- H+ [extracellular space] + L-Isoleucine [extracellular space] -> H+ [cytosol] + L-Isoleucine [cytosol]. L isoleucine reversible transport via proton symport, encoded by k141_112_28.
- ATP [cytosol] + H2O [cytosol] + Myo-Inositol [extracellular space] -> ADP [cytosol] + H+ [cytosol] + Myo-Inositol [cytosol] + Phosphate [cytosol]. Inositol transport in via ABC transport, encoded by k141_45_2.
- H+ [extracellular space] + Myo-Inositol [extracellular space] -> H+ [cytosol] + Myo-Inositol [cytosol]. Inositol transport in via proton symport, encoded by k141_107_78 or k141_114_30 or k141_14_25.
- H+ [extracellular space] + Inosine [extracellular space] -> H+ [cytosol] + Inosine [cytosol]. Inosine transport in via proton symport, encoded by k141_108_269.
- ATP [cytosol] + H2O [cytosol] + Isethionate [extracellular space] -> ADP [cytosol] + H+ [cytosol] + Isethionate [cytosol] + Phosphate [cytosol]. Isethionate transport via ABC system, encoded by k141_139_134 and k141_91_5.
- ATP [cytosol] + H2O [cytosol] + Lactose [extracellular space] -> ADP [cytosol] + H+ [cytosol] + Lactose [cytosol] + Phosphate [cytosol]. Lactose transport via ABC system (import), encoded by k141_42_123 or k141_45_8 or (k141_166_31 and k141_166_32).
- ATP [cytosol] + H2O [cytosol] + L-Leucine [extracellular space] -> ADP [cytosol] + H+ [cytosol] + L-Leucine [cytosol] + Phosphate [cytosol]. L-leucine transport via ABC system, encoded by k141_124_26 or k141_147_1 or k141_147_2 or k141_28_12 or (k141_166_26 and k141_166_27 and k141_166_28 and k141_166_29).
- L-Leucine [periplasm] + Sodium [periplasm] <-> L-Leucine [cytosol] + Sodium [cytosol]. L-leucine transport in via sodium symport, encoded by k141_112_28.
- H+ [extracellular space] + L-Leucine [extracellular space] -> H+ [cytosol] + L-Leucine [cytosol]. L leucine reversible transport via proton symport, encoded by k141_112_28 or k141_39_33.